BiGGr 2810408_4: Histidine metabolism
Organism: Escherichia coli O176:H45 (genome 2810408.4)
8 reactions and 9 genes.
The model file names no subsystems; reactions are grouped by the subsystem or pathway that their identifiers have in BiGG, VMH, KEGG or MetaCyc, so a group may be only a fragment of its pathway.

reaction | equation | compartment | EC | gene rule | PMID
histidinol dehydrogenase | H2O + L-histidinol(1+) + 2 NAD(1-) => 3 hydron + L-histidine zwitterion + 2 NADH(2-) | cytosol | 1.1.1.23 | GBDBDDFG_01710 | -
phosphoribosylpyrophosphate synthetase | ATP(4-) + D-ribofuranose 5-phosphate(2-) <=> adenosine 5'-monophosphate(2-) + hydron + 5-O-phosphonato-alpha-D-ribofuranosyl diphosphate(5-) | cytosol | 2.7.6.1 | GBDBDDFG_02539 | -
ATP phosphoribosyltransferase | ATP(4-) + 5-O-phosphonato-alpha-D-ribofuranosyl diphosphate(5-) => diphosphate(3-) + 1-(5-phospho-beta-D-ribosyl)-ATP(6-) | cytosol | 2.4.2.17 | GBDBDDFG_01711 | -
phosphoribosyl-ATP pyrophosphatase | H2O + 1-(5-phospho-beta-D-ribosyl)-ATP(6-) => hydron + diphosphate(3-) + 1-(5-phosphonato-beta-D-ribosyl)-5'-AMP(4-) | cytosol | 3.6.1.31 | GBDBDDFG_01704 | -
1-(5-phosphoribosyl)-5-[(5-phosphoribosylamino)methylideneamino)imidazole-4-carboxamide isomerase | 1-(5-phospho-beta-D-ribosyl)-5-[(5-phospho-beta-D-ribosylamino)methylideneamino]imidazole-4-carboxamide(4-) <=> 5-[(5-phospho-1-deoxy-D-ribulos-1-ylimino)methylamino]-1-(5-phospho-beta-D-ribosyl)imidazole-4-carboxamide(4-) | cytosol | 5.3.1.16 | GBDBDDFG_01706 | -
Imidazole-glycerol-3-phosphate synthase | L-glutamine + 5-[(5-phospho-1-deoxy-D-ribulos-1-ylimino)methylamino]-1-(5-phospho-beta-D-ribosyl)imidazole-4-carboxamide(4-) => 5-amino-1-(5-phospho-D-ribosyl)imidazole-4-carboxamide(2-) + D-erythro-1-(imidazol-4-yl)glycerol 3-phosphate(2-) + L-glutamate(1-) + hydron | cytosol | 2.4.2.-, 4.1.3.-, 4.3.2. | GBDBDDFG_01707 and GBDBDDFG_01705 | -
imidazoleglycerol-phosphate dehydratase | D-erythro-1-(imidazol-4-yl)glycerol 3-phosphate(2-) => H2O + 3-(imidazol-4-yl)-2-oxopropyl phosphate(2-) | cytosol | 4.2.1.19 | GBDBDDFG_01708 | -
histidinol-phosphate transaminase | L-glutamate(1-) + 3-(imidazol-4-yl)-2-oxopropyl phosphate(2-) => 2-oxoglutarate(2-) + L-histidinol phosphate(1-) | cytosol | 2.6.1.9 | GBDBDDFG_01709 | -